# Glycine, serine and threonine metabolism - Azoarcus sp. DN11
KEGG pathway azd00260
Organism: Azoarcus sp. DN11 (Prokaryotes > Bacteria > Betaproteobacteria > Azoarcus)
Derived from the reference map by orthology, which does not show that the pathway is active here.
Class: Metabolism > Amino acid metabolism

[Betaine degradation, bacteria, betaine => pyruvate (module M00975, complete in this genome)]
1. Betaine => N,N-Dimethylglycine. Betaine + NADH + H+ + Oxygen <=> N,N-Dimethylglycine + NAD+ + Formaldehyde + H2O (R13016, EC 1.14.13.251). Catalysed by glycine betaine monooxygenase A: CDA09_10945, CDA09_11040; glycine betaine monooxygenase B: CDA09_10950, CDA09_11085.
2. N,N-Dimethylglycine => Sarcosine. N,N-Dimethylglycine + 2 Oxidized ferredoxin + H2O <=> Sarcosine + Formaldehyde + 2 Reduced ferredoxin + 2 H+ (R13028, EC 1.5.7.3). Catalysed by N,N-dimethylglycine/sarcosine dehydrogenase: CDA09_10900; N,N-dimethylglycine/sarcosine dehydrogenase ferredoxin subunit: CDA09_10905; N,N-dimethylglycine/sarcosine catabolism electron transfer flavoprotein subunit alpha: CDA09_10910; N,N-dimethylglycine/sarcosine catabolism electron transfer flavoprotein subunit beta: CDA09_10915.
3. Sarcosine => Glycine. Sarcosine + H2O + Oxygen <=> Glycine + Formaldehyde + Hydrogen peroxide (R00610, EC 1.5.3.1). Catalysed by sarcosine oxidase, subunit alpha: CDA09_11235; sarcosine oxidase, subunit beta: CDA09_11225; sarcosine oxidase, subunit delta: CDA09_11230; sarcosine oxidase, subunit gamma: CDA09_11240. Alternatively: Sarcosine + Tetrahydrofolate + Oxygen <=> Glycine + 5,10-Methylenetetrahydrofolate + Hydrogen peroxide (R12967, EC 1.5.3.24). Catalysed by sarcosine oxidase, subunit alpha: CDA09_11235; sarcosine oxidase, subunit beta: CDA09_11225; sarcosine oxidase, subunit delta: CDA09_11230; sarcosine oxidase, subunit gamma: CDA09_11240. Alternatively: Sarcosine + 2 Oxidized ferredoxin + H2O <=> Glycine + Formaldehyde + 2 Reduced ferredoxin + 2 H+ (R13029, EC 1.5.7.3). Catalysed by N,N-dimethylglycine/sarcosine dehydrogenase: CDA09_10900; N,N-dimethylglycine/sarcosine dehydrogenase ferredoxin subunit: CDA09_10905; N,N-dimethylglycine/sarcosine catabolism electron transfer flavoprotein subunit alpha: CDA09_10910; N,N-dimethylglycine/sarcosine catabolism electron transfer flavoprotein subunit beta: CDA09_10915.
4. Glycine <=> L-Serine. 5,10-Methylenetetrahydrofolate + Glycine + H2O <=> Tetrahydrofolate + L-Serine (R00945, EC 2.1.2.1). Catalysed by glycine hydroxymethyltransferase: glyA (CDA09_05320), glyA (CDA09_11215), glyA (CDA09_03185).
5. L-Serine => Pyruvate. L-Serine <=> Pyruvate + Ammonia (R00220, EC 4.3.1.17, 4.3.1.19). Catalysed by L-serine dehydratase: CDA09_11220, CDA09_03195; threonine dehydratase: ilvA (CDA09_20865), CDA09_21255.

[Threonine biosynthesis, aspartate => homoserine => threonine (module M00018, complete in this genome)]
1. L-Aspartate => 4-Phospho-L-aspartate. ATP + L-Aspartate <=> ADP + 4-Phospho-L-aspartate (R00480, EC 2.7.2.4). Catalysed by aspartate kinase: CDA09_17190.
2. 4-Phospho-L-aspartate => L-Aspartate 4-semialdehyde. L-Aspartate 4-semialdehyde + Orthophosphate + NADP+ <=> 4-Phospho-L-aspartate + NADPH + H+ (R02291, EC 1.2.1.11). Catalysed by aspartate-semialdehyde dehydrogenase: asd (CDA09_16450).
3. L-Aspartate 4-semialdehyde <=> L-Homoserine. L-Homoserine + NAD+ <=> L-Aspartate 4-semialdehyde + NADH + H+ (R01773, EC 1.1.1.3). Catalysed by homoserine dehydrogenase: CDA09_15805. Alternatively: L-Homoserine + NADP+ <=> L-Aspartate 4-semialdehyde + NADPH + H+ (R01775, EC 1.1.1.3). Catalysed by homoserine dehydrogenase: CDA09_15805.
4. L-Homoserine => O-Phospho-L-homoserine. ATP + L-Homoserine <=> ADP + O-Phospho-L-homoserine (R01771, EC 2.7.1.39). Catalysed by phosphoserine / homoserine phosphotransferase: CDA09_21250; homoserine kinase type II: CDA09_02500.
5. O-Phospho-L-homoserine => L-Threonine. O-Phospho-L-homoserine + H2O <=> L-Threonine + Orthophosphate (R01466, EC 4.2.3.1). Catalysed by threonine synthase: CDA09_15800.

[Glycine cleavage system (module M00621, complete in this genome)]
1. Glycine + Lipoylprotein <=> [Protein]-S8-aminomethyldihydrolipoyllysine + CO2 (R03425, EC 1.4.4.2). Catalysed by glycine cleavage system P protein (glycine dehydrogenase): gcvP (CDA09_14350), gcvP (CDA09_03180).
2. [Protein]-S8-aminomethyldihydrolipoyllysine + Tetrahydrofolate <=> Dihydrolipoylprotein + 5,10-Methylenetetrahydrofolate + Ammonia (R04125, EC 2.1.2.10). Catalysed by glycine cleavage system T protein (aminomethyltransferase): gcvT (CDA09_14340), gcvT (CDA09_03200).
3. Dihydrolipoylprotein => Lipoylprotein. Dihydrolipoylprotein + NAD+ <=> Lipoylprotein + NADH + H+ (R03815, EC 1.8.1.4). Catalysed by dihydrolipoyl dehydrogenase: lpdA (CDA09_06900), lpdA (CDA09_13180).
4. From the substrate of step 2: Glycine + Tetrahydrofolate => Ammonia + 5,10-Methylenetetrahydrofolate. Glycine + Tetrahydrofolate + NAD+ <=> 5,10-Methylenetetrahydrofolate + Ammonia + CO2 + NADH + H+ (R01221, EC 1.4.1.27). Catalysed by glycine cleavage system P protein (glycine dehydrogenase): gcvP; dihydrolipoyl dehydrogenase: lpdA; glycine cleavage system T protein (aminomethyltransferase): gcvT; glycine cleavage system H protein: gcvH (CDA09_14345), gcvH (CDA09_03175).

[Serine biosynthesis, glycerate-3P => serine (module M00020, partly present)]
1. 3-Phospho-D-glycerate <=> 3-Phosphonooxypyruvate. Reaction R01513. No gene is listed for this step.
2. 3-Phosphonooxypyruvate <=> O-Phospho-L-serine. O-Phospho-L-serine + 2-Oxoglutarate <=> 3-Phosphonooxypyruvate + L-Glutamate (R04173, EC 2.6.1.52). Catalysed by phosphoserine aminotransferase: CDA09_04525, CDA09_17575.
3. O-Phospho-L-serine => L-Serine. O-Phospho-L-serine + H2O <=> L-Serine + Orthophosphate (R00582, EC 3.1.3.3). Catalysed by phosphoserine phosphatase: serB (CDA09_07170); phosphoserine / homoserine phosphotransferase: CDA09_21250.

[Further reactions]
- Creatine => Sarcosine. Creatine + H2O <=> Sarcosine + Urea (R01566, EC 3.5.3.3). Catalysed by creatinase: CDA09_08580.
- L-Threonine => 2-Oxobutanoate. L-Threonine <=> 2-Oxobutanoate + Ammonia (R00996, EC 4.3.1.19). Catalysed by threonine dehydratase: ilvA, CDA09_21255.
- D-Serine <=> Pyruvate. D-Serine <=> Pyruvate + Ammonia (R00221, EC 4.3.1.18). Catalysed by D-serine dehydratase: CDA09_22635.
- L-Serine => Phosphatidylserine. CDP-diacylglycerol + L-Serine <=> CMP + Phosphatidylserine (R01800, EC 2.7.8.8). Catalysed by CDP-diacylglycerol---serine O-phosphatidyltransferase: pssA (CDA09_06130).
- L-Serine => L-Tryptophan. L-Serine + Indoleglycerol phosphate <=> L-Tryptophan + D-Glyceraldehyde 3-phosphate + H2O (R02722, EC 4.2.1.20). Catalysed by tryptophan synthase alpha chain: CDA09_16420; tryptophan synthase beta chain: trpB (CDA09_16425); tryptophan synthase beta chain: CDA09_03910.
- D-Glycerate => 2-Phospho-D-glycerate. D-Glycerate + ATP <=> 2-Phospho-D-glycerate + ADP (R08572, EC 2.7.1.165). Catalysed by glycerate 2-kinase: CDA09_06445.
- 2-Phospho-D-glycerate <=> 3-Phospho-D-glycerate (R01518, EC 5.4.2.11, 5.4.2.12). Catalysed by 2,3-bisphosphoglycerate-dependent phosphoglycerate mutase: gpmA (CDA09_05290); 2,3-bisphosphoglycerate-independent phosphoglycerate mutase: CDA09_22475; 2,3-bisphosphoglycerate-dependent phosphoglycerate mutase: CDA09_05325.

[Modules complete in this genome]
- Threonine biosynthesis, aspartate => homoserine => threonine (M00018)
- Glycine cleavage system (M00621)
- Betaine degradation, bacteria, betaine => pyruvate (M00975)
